agita_genomic (mishakula-group/Dechloromonas_agitata_GSM): CMP phosphorylation
Organism: an organism or community that the file does not name
15 reactions and 3 genes.

- ATP-c0 + 2'-Deoxy-5-hydroxymethylcytidine-5'-diphosphate <-> ADP-c0 + 2'-Deoxy-5-hydroxymethylcytidine-5'-triphosphate in the cytosol. ATP:2'-deoxy-5-hydroxymethylcytidine-5'-diphosphate phosphotransferase (EC 2.7.4.6), encoded by NZ_KI912532_1_2132336_2132755.
- ATP-c0 + UDP-c0 <-> ADP-c0 + UTP-c0 in the cytosol. ATP:UDP phosphotransferase (EC 2.7.4.6), encoded by NZ_KI912532_1_2132336_2132755.
- H+-c0 + ATP-c0 + UMP-c0 <-> ADP-c0 + UDP-c0 in the cytosol. ATP:UMP phosphotransferase (EC 2.7.4.22, 2.7.4.14, 2.7.4.5), encoded by NZ_KI912532_1_2848238_2847531 or NZ_KI912532_1_3307739_3307098.
- ATP-c0 + GDP-c0 <-> ADP-c0 + GTP-c0 in the cytosol. ATP:GDP phosphotransferase (EC 2.7.4.6), encoded by NZ_KI912532_1_2132336_2132755.
- ATP-c0 + NDP <-> ADP-c0 + NTP in the cytosol. ATP:nucleoside-diphosphate phosphotransferase (EC 2.7.4.6), encoded by NZ_KI912532_1_2132336_2132755.
- ATP-c0 + CDP-c0 <-> ADP-c0 + CTP-c0 in the cytosol. ATP:CDP phosphotransferase (EC 2.7.4.6), encoded by NZ_KI912532_1_2132336_2132755.
- ATP-c0 + IDP-c0 <-> ADP-c0 + ITP-c0 in the cytosol. ATP:IDP phosphotransferase (EC 2.7.4.6), encoded by NZ_KI912532_1_2132336_2132755.
- ATP-c0 + dADP-c0 <-> ADP-c0 + dATP-c0 in the cytosol. ATP:dADP phosphotransferase (EC 2.7.4.6), encoded by NZ_KI912532_1_2132336_2132755.
- H+-c0 + ATP-c0 + dCMP-c0 <-> ADP-c0 + dCDP-c0 in the cytosol. ATP:dCMP phosphotransferase (EC 2.7.4.22, 2.7.4.14, 2.7.4.5), encoded by NZ_KI912532_1_2848238_2847531 or NZ_KI912532_1_3307739_3307098.
- ATP-c0 + dGDP-c0 <-> ADP-c0 + dGTP-c0 in the cytosol. ATP:dGDP phosphotransferase (EC 2.7.4.6), encoded by NZ_KI912532_1_2132336_2132755.
- ATP-c0 + dTDP-c0 <-> ADP-c0 + TTP-c0 in the cytosol. ATP:dTDP phosphotransferase (EC 2.7.4.6), encoded by NZ_KI912532_1_2132336_2132755.
- ATP-c0 + dCDP-c0 <-> ADP-c0 + dCTP-c0 in the cytosol. ATP:dCDP phosphotransferase (EC 2.7.4.6), encoded by NZ_KI912532_1_2132336_2132755.
- ATP-c0 + dUDP-c0 <-> ADP-c0 + dUTP-c0 in the cytosol. ATP:dUDP phosphotransferase (EC 2.7.4.6), encoded by NZ_KI912532_1_2132336_2132755.
- ATP-c0 + dIDP-c0 <-> ADP-c0 + dITP-c0 in the cytosol. ATP:dIDP phosphotransferase (EC 2.7.4.6), encoded by NZ_KI912532_1_2132336_2132755.
- H+-c0 + ATP-c0 + CMP-c0 -> ADP-c0 + CDP-c0 in the cytosol. ATP:CMP phosphotransferase (EC 2.7.4.22, 2.7.4.14, 2.7.4.5), encoded by NZ_KI912532_1_2848238_2847531 or NZ_KI912532_1_3307739_3307098.